Phenylpropanoid biosynthesis in Bacillus weihenstephanensis (strain KBAB4)
Subsystem of Path2Models BMID000000141374, a genome-scale metabolic model of Bacillus weihenstephanensis (strain KBAB4). It holds 2 reactions and 1 gene.
The model assigns no subsystems; reactions are grouped by the KEGG pathway of their KEGG reaction, so a group may be only a fragment of its pathway. Arrows are two-way because the pipeline did not curate directions.

1. beta-D-Glucosyl-2-coumarinate glucohydrolase (MNXR942_i), EC 3.2.1.21
   H2O + cis-beta-D-glucosyl-2-hydroxycinnamate <=> cis-2-coumarate + D-glucopyranose  (intracellular)
   Genes: BcerKBAB4_2785

2. R04999 (MNXR15869_i)
   H2O + coumarin <=> H(+) + cis-2-coumarate  (intracellular)